One subsystem of SRR9274688.asm1 (Gibbons-Lab/2021_microbiome_course_data), a genome-scale metabolic model of an organism or community that the file does not name: 7 reactions and 2 genes.
The model file names no subsystems; reactions are grouped by the subsystem or pathway that their identifiers have in BiGG, VMH, KEGG or MetaCyc, so a group may be only a fragment of its pathway.

- Galactomannan(n=4 repeat units mannose, alpha-1,4 man) + 3 H2O => D-Galactose + 3 D-Mannose in the cytosol. Hydrolysis of galactomannan, encoded by k141_40_6 and k141_61_3. MetaNetX MNXR99988.
- Galactomannan(n=6 repeat units mannose, alpha-1,4 man) + 5 H2O => 2 D-Galactose + 4 D-Mannose in the cytosol. Hydrolysis of galactomannan, encoded by k141_40_6 and k141_61_3. MetaNetX MNXR99990.
- Glucomannan (n=4 repeat units, glc beta-1,4 man) + 3 H2O => D-Glucose + 3 D-Mannose in the cytosol. Hydrolysis of glucomannan, encoded by k141_61_3. MetaNetX MNXR100181.
- Glucomannan (n=6 repeat units, glc beta-1,4 man) + 5 H2O => 2 D-Glucose + 4 D-Mannose in the cytosol. Hydrolysis of glucomannan, encoded by k141_61_3. MetaNetX MNXR100183.
- H2O + Mannotetraose => D-Mannose + Mannotriose (beta-1,4) in the cytosol. Mannase, encoded by k141_61_3. MetaNetX MNXR101388.
- H2O + Mannotriose (beta-1,4) => D-Mannose + Mannobiose (beta-1,4) in the cytosol. Mannase, encoded by k141_61_3. MetaNetX MNXR101387.
- H2O + Mannobiose (beta-1,4) => 2 D-Mannose in the cytosol. Mannase, encoded by k141_61_3. MetaNetX MNXR101386.

Subsystem: Mannan Metabolism